Pyruvate metabolism in an organism or community that the file does not name
Subsystem of SRR9222366.asm1 (Gibbons-Lab/2021_microbiome_course_data), a genome-scale metabolic model of an organism or community that the file does not name. It holds 26 reactions and 49 genes.
The model file names no subsystems; reactions are grouped by the subsystem or pathway that their identifiers have in BiGG, VMH, KEGG or MetaCyc, so a group may be only a fragment of its pathway.

1. AADb
   Acetate + ATP <=> Acetyl-adenylate + Diphosphate  (cytosol)
   Genes: k79_3861_8 or k79_4910_28

2. AADa
   Acetyl-adenylate + CoA <=> Acetyl-CoA + AMP  (cytosol)
   Genes: k79_3861_8 or k79_4910_28

3. Acetaldehyde dehydrogenase (acetylating), EC 1.2.1.10
   Acetaldehyde + CoA + NAD+ <=> Acetyl-CoA + H+ + NADH  (cytosol)
   Genes: k79_4221_1 or (k79_1939_1 and k79_935_87)

4. Phosphotransacetylase, EC 2.3.1.8
   Acetyl-CoA + Phosphate <=> Acetyl phosphate + CoA  (cytosol)
   Genes: k79_219_17 or k79_5159_3 or k79_630_2

5. Acetate kinase, EC 2.7.2.1, 2.7.2.15
   Acetate + ATP <=> Acetyl phosphate + ADP  (cytosol)
   Genes: k79_219_16 or k79_5294_3 or k79_7244_1 or k79_8273_2

6. Succinyl-CoA:acetate CoA transferase, EC 2.8.3.18
   Acetate + Succinyl-CoA <=> Acetyl-CoA + Succinate  (cytosol)
   Genes: k79_507_3

7. 2-alpha-Hydroxyethylthiamine diphosphate lipoamide
   Hydroxy ethyl Thiamin diphosphate + Lipoamide <=> S-Acetyldihydrolipoamide + Thiamine diphosphate  (cytosol)
   Genes: k79_2184_1 or k79_7501_1

8. Acetyl-CoA synthetase, EC 6.2.1.1
   Acetate + ATP + CoA => Acetyl-CoA + AMP + Diphosphate  (cytosol)
   Genes: k79_3861_8 or k79_4910_28 or k79_5777_1

9. Alcohol dehydrogenase (L-lactaldehyde), EC 1.1.1.21, 1.1.1.6, 1.1.1.78
   L-Lactaldehyde + NAD+ <=> H+ + Methylglyoxal + NADH  (cytosol)
   Genes: k79_6401_1 or k79_6661_29

10. MLG
   Reduced glutathione + H+ + Methylglyoxal => S-lactoyl-glutathione  (cytosol)
   Genes: k79_6124_18

11. SLGH
   H2O + S-lactoyl-glutathione => Reduced glutathione + 2 H+ + D-Lactate  (cytosol)
   Genes: k79_7041_6

12. D-Lactaldehyde NAD+ oxidoreductase (glutathione-formylating)
   Reduced glutathione + D-Lactaldehyde + NAD+ <=> H+ + (R)-S-Lactoylglutathione + NADH  (cytosol)
   Genes: k79_6661_29

13. D-lactate dehydrogenase, EC 1.1.1.28
   D-Lactate + NAD+ <=> H+ + NADH + Pyruvate  (cytosol)
   Genes: k79_2253_1 or k79_285_4 or k79_8999_7

14. D3AIBT
   D-3-Amino-isobutanoate + Pyruvate <=> 2-Methyl-3-oxopropanoate + L-Alanine  (cytosol)

15. Pyruvate formate lyase, EC 2.3.1.54
   CoA + Pyruvate => Acetyl-CoA + Formate  (cytosol)
   Genes: k79_2428_2 or k79_319_31 or (k79_2428_2 and k79_6228_3) or (k79_319_30 and k79_319_31) or (k79_319_30 and k79_4429_1) or (k79_6228_2 and k79_6228_3) or (k79_319_30 and k79_319_31 and k79_4429_1)

16. Pyruvate flavodoxin oxidoreductase, EC 1.2.7.-, 1.2.7.1
   CoA + Flavodoxin (oxidized) - obsolete + H+ + Pyruvate => Acetyl-CoA + CO2 + Flavodoxin (reduced) - obsolete  (cytosol)
   Genes: k79_9059_4

17. Pyruvate oxidase
   H+ + O2 + Phosphate + Pyruvate => Acetyl phosphate + CO2 + Hydrogen peroxide  (cytosol)
   Genes: k79_2421_2

18. Lactate racemase, EC 5.1.2.1
   L-Lactate <=> D-Lactate  (cytosol)
   Genes: k79_285_1 or k79_3834_2

19. PANO
   H2O + Methylglyoxal + NAD+ => 2 H+ + NADH + Pyruvate  (cytosol)
   Genes: k79_388_2

20. Aldose reductase (acetol)
   Acetol cytosol + H+ + NADPH => (S)-Propane-1,2-diol + NADP+  (cytosol)
   Genes: k79_4187_2 or k79_4221_1 or k79_975_2

21. L LACD
   2 Ferricytochrome c C42H52FeN8O6S2 + L-Lactate => 2 Ferrocytochrome c C42H53FeN8O6S2 + Pyruvate  (cytosol)
   Genes: k79_530_1

22. Sodium transport out via ABC system, EC 3.6.3.15, 3.6.3.7
   ATP [cytosol] + H2O [cytosol] + Sodium [cytosol] => ADP [cytosol] + H+ [cytosol] + Sodium [extracellular space] + Phosphate [cytosol]
   Genes: (k79_1438_1 and k79_1438_2) or (k79_3609_1 and k79_7198_1 and k79_7198_2)

23. Oxaloacetate decarboxylase, EC 1.1.1.38, 1.1.1.40, 4.1.1.3
   H+ + Oxaloacetate => CO2 + Pyruvate  (cytosol)
   Genes: k79_48_9 or (k79_3777_6 and k79_8804_7)

24. Oxaloacetate decarboxylase sodium pump
   H+ [cytosol] + 2 Sodium [cytosol] + Oxaloacetate [cytosol] => CO2 [cytosol] + 2 Sodium [periplasm] + Pyruvate [cytosol]
   Genes: k79_3777_6 and k79_8804_7

25. Alcohol dehydrogenase  reverse rxn  acetaldehyde   ethanol, EC 1.1.1.1, 1.1.1.71
   Acetaldehyde + H+ + NADH <=> Ethanol + NAD+  (cytosol)
   Genes: k79_4703_1 or k79_5393_66 or k79_6661_29

26. Alcohol dehydrogenase (ethanol), EC 1.1.1.1, 1.1.1.71
   Ethanol + NAD+ <=> Acetaldehyde + H+ + NADH  (cytosol)
   Genes: k79_1174_2 or k79_4221_1 or k79_4703_1 or k79_6661_29 or k79_7347_46